One carbon pool by folate in Eisenbergiella tayi (metagenomic species pangenome msp_0014)
Subsystem of Gut microbiome atlas model msp_0014, a genome-scale metabolic model of Eisenbergiella tayi (metagenomic species pangenome msp_0014). It holds 17 reactions.
The model file names no subsystems; reactions are grouped by the subsystem or pathway that their identifiers have in BiGG, VMH, KEGG or MetaCyc, so a group may be only a fragment of its pathway.

1. 5,6,7,8-Tetrahydrofolate:NAD+ oxidoreductase (rxn00684), EC 1.5.1.3
   NADH + H+ + Dihydrofolate → NAD + Tetrahydrofolate  (cytosol)

2. Formate:tetrahydrofolate ligase (ADP-forming) (rxn00690), EC 3.5.4.9, 6.3.4.3
   ATP + Formate + Tetrahydrofolate → ADP + Phosphate + 10-Formyltetrahydrofolate  (cytosol)

3. 5,10-Methenyltetrahydrofolate 5-hydrolase(decyclizing) (rxn01211), EC 3.5.4.9, 6.3.4.3
   H2O + 5-10-Methenyltetrahydrofolate ⇌ H+ + 10-Formyltetrahydrofolate  (cytosol)

4. 10-Formyltetrahydrofolate:L-methionyl-tRNA N-formyltransferase (rxn06538), EC 2.1.2.9
   10-Formyltetrahydrofolate + L-Methionyl-tRNA → H+ + Tetrahydrofolate + N-Formylmethionyl-tRNA  (cytosol)

5. dihydrofolate reductase (rxn12649), EC 1.5.1.3
   2 NADP + Tetrahydrofolate → 2 NADPH + 2 H+ + Folate  (cytosol)

6. 5,6,7,8-Tetrahydrofolate:NAD+ oxidoreductase (rxn14120), EC 1.5.1.3
   2 NAD + Tetrahydrofolate ⇌ 2 NADH + 2 H+ + Folate  (cytosol)

7. 5,6,7,8-Tetrahydrofolate:NADP+ oxidoreductase (rxn00686), EC 1.5.1.3
   NADPH + H+ + Dihydrofolate → NADP + Tetrahydrofolate  (cytosol)

8. 5,10-methylenetetrahydrofolate:NADP+ oxidoreductase (rxn00907), EC 1.5.1.5
   NADP + 5-10-Methylenetetrahydrofolate ⇌ NADPH + 5-10-Methenyltetrahydrofolate  (cytosol)

9. S-Aminomethyldihydrolipoylprotein:(6S)-tetrahydrofolate (rxn01652), EC 2.1.2.10
   H2O + 5-10-Methenyltetrahydrofolate ⇌ H+ + 5-Formyltetrahydrofolate  (cytosol)

10. 5-Formyltetrahydrofolate cyclo-ligase (ADP-forming) (rxn01653), EC 6.3.3.2
   ATP + 5-Formyltetrahydrofolate → ADP + Phosphate + 5-10-Methenyltetrahydrofolate  (cytosol)

11. rxn03005, EC 2.1.2.2
   H2O + 5-10-Methenyltetrahydrofolate + GAR → 2 H+ + Tetrahydrofolate + N-Formyl-GAR  (cytosol)

12. 5-Formyltetrahydrofolate:L-glutamate N-formiminotransferase (rxn02283), EC 2.1.2.5
   L-Glutamate + 5-Formyltetrahydrofolate → H+ + Tetrahydrofolate + N-Formyl-L-glutamate  (cytosol)

13. 5-methyltetrahydrofolate:NADP+ oxidoreductase (rxn00910), EC 1.5.1.20, 1.7.99.5
   NADPH + H+ + 5-10-Methylenetetrahydrofolate → NADP + 5-Methyltetrahydrofolate  (cytosol)

14. Dihydrofolate:NAD+ oxidoreductase (rxn01601), EC 1.5.1.3
   NAD + Dihydrofolate → NADH + H+ + Folate  (cytosol)

15. Dihydrofolate:NADP+ oxidoreductase (rxn01602), EC 1.5.1.3
   NADP + Dihydrofolate → NADPH + H+ + Folate  (cytosol)

16. 5-Formiminotetrahydrofolate ammonia-lyase (cyclizing) (rxn01654), EC 4.3.1.4
   2 H+ + 5-Formiminotetrahydrofolate → NH3 + 5-10-Methenyltetrahydrofolate  (cytosol)

17. 5-methyltetrahydrofolate:NAD+ oxidoreductase (rxn04954), EC 1.5.1.20
   NADH + H+ + 5-10-Methylenetetrahydrofolate → NAD + 5-Methyltetrahydrofolate  (cytosol)